Exchange and demand reactions in Weeksella virosa
Subsystem of 1014.5 (emmamglass/ProbioticsAndWomensHealth), a genome-scale metabolic model of Weeksella virosa. It holds 47 reactions.

Boundary reactions, extracellular, both ways: Adenine; Mn2+; Mg; Riboflavin; Cl-; L-Tyrosine; Co2+; Nicotinamide; Folate; K+; L-Cysteine; L-Tryptophan; Phosphate; L-Phenylalanine; Na+; Ca2+; Fe2+; L-Histidine; N2; BIOT; Sulfate; L-Valine; Thiamin; PAN; Deoxyuridine; L-Leucine; Pyridoxol; L-Methionine; L-Proline; H+; H2O; D-mannose-6-phosphate; L-Alanine; L-Arginine; L-Asparagine; L-Aspartate; L-Glutamine; L-Glutamate; Glycine; L-Isoleucine; L-Lysine; L-Serine; L-Threonine; D-Glucose; Guanosine; Adenosine.

Boundary reactions, cytosol, leaves the system: Biomass.